aliphatic glucosinolate biosynthesis, side chain elongation cycle in an organism or community that the file does not name
Subsystem of R_gnavus (DriesClose/Validation-PaRMMoSaHN), a genome-scale metabolic model of an organism or community that the file does not name. It holds 3 reactions and 1 gene.

- NAD + D-erythro-3-Methylmalate → CO2 + NADH + 2-Oxobutyrate in the cytosol. (2R,3S)-3-methylmalate:NAD+ oxidoreductase (EC 1.1.1.85), encoded by BPNJPA_09135.
- NAD + 3-Isopropylmalate ⇌ H+ + NADH + 2-isopropyl-3-oxosuccinate in the cytosol. 3-Isopropylmalate:NAD+ oxidoreductase (EC 1.1.1.85), encoded by BPNJPA_09135.
- NAD + 3-Isopropylmalate → CO2 + NADH + 4MOP in the cytosol. 3-isopropylmalate dehydrogenase (EC 1.1.1.85), encoded by BPNJPA_09135.